Threonine and Lysine Metabolism in Bacteroides stercoris ATCC 43183
Subsystem of EMBL GEMs Bacteroides stercoris ATCC 43183, a genome-scale metabolic model of Bacteroides stercoris ATCC 43183. It holds 12 reactions and 10 genes.
The model file names no subsystems; reactions are grouped by the subsystem or pathway that their identifiers have in BiGG, VMH, KEGG or MetaCyc, so a group may be only a fragment of its pathway.

- L-Aspartate + ATP ⇌ 4-Phospho-L-aspartate + ADP in the cytosol. Aspartate kinase (EC 2.7.2.4), encoded by thrA [WP_005652259_1] or BACSTE_RS02375 [WP_005652628_1].
- L-Aspartate 4-semialdehyde + NADP+ + Phosphate ⇌ 4-Phospho-L-aspartate + H+ + NADPH in the cytosol. Aspartate-semialdehyde dehydrogenase (EC 1.2.1.11), encoded by BACSTE_RS11440 [WP_005656230_1].
- L-Allo-threonine + NADP+ ⇌ L-2-Amino-3-oxobutanoate + H+ + NADPH in the cytosol. L-allo-threonine dehydrogenase (EC 1.1.1.381), encoded by BACSTE_RS00450 [WP_005651804_1].
- L-Homoserine + NADP+ ⇌ L-Aspartate 4-semialdehyde + H+ + NADPH in the cytosol. Homoserine dehydrogenase (NADPH) (EC 1.1.1.3), encoded by thrA [WP_005652259_1].
- L-Aspartate 4-semialdehyde + Pyruvate → 2,3-Dihydrodipicolinate + H+ + 2 H2O in the cytosol. Dihydrodipicolinate synthase, encoded by dapA [WP_005654232_1].
- ATP + L-Homoserine → ADP + H+ + O-Phospho-L-homoserine in the cytosol. Homoserine kinase (EC 2.7.1.39), no gene assigned.
- H2O + O-Phospho-L-homoserine → Phosphate + L-Threonine in the cytosol. Threonine synthase (EC 4.2.3.1), encoded by thrC [WP_005652257_1].
- H2O + N-Succinyl-LL-2,6-diaminoheptanedioate → LL-2,6-Diaminoheptanedioate + Succinate in the cytosol. Succinyl-diaminopimelate desuccinylase (EC 3.5.1.18), no gene assigned.
- LL-2,6-Diaminoheptanedioate ⇌ Meso-2,6-Diaminoheptanedioate in the cytosol. Diaminopimelate epimerase (EC 5.1.1.7), encoded by dapF [WP_005656734_1].
- Meso-2,6-Diaminoheptanedioate + H+ → CO2 + L-Lysine in the cytosol. Diaminopimelate decarboxylase (EC 4.1.1.20), encoded by lysA [WP_005652626_1].
- 2-Oxoglutarate + N-Succinyl-LL-2,6-diaminoheptanedioate ⇌ L-Glutamate + N-Succinyl-2-L-amino-6-oxoheptanedioate in the cytosol. Succinyldiaminopimelate transaminase (EC 2.6.1.17), encoded by BACSTE_RS16050 [WP_005658107_1].
- H2O + Succinyl-CoA + 2,3,4,5-Tetrahydrodipicolinate → CoA + N-Succinyl-2-L-amino-6-oxoheptanedioate in the cytosol. Tetrahydrodipicolinate succinylase (EC 2.3.1.117), encoded by WP_005653995.1.

Genes: BACSTE_RS11440, thrA, BACSTE_RS02375, BACSTE_RS00450, lysA, dapF, dapA, BACSTE_RS16050, WP_005653995.1, thrC